One subsystem of 529507.6 (emmamglass/ProbioticsAndWomensHealth), a genome-scale metabolic model of Proteus mirabilis HI4320: 17 reactions and 16 genes.
The model file names no subsystems; reactions are grouped by the subsystem or pathway that their identifiers have in BiGG, VMH, KEGG or MetaCyc, so a group may be only a fragment of its pathway.
Identifiers like rha:RHA1_ro06665 are KEGG genes, often of other species, which seem to stand in for this genome's matching genes.

- L-Glutamine + Chorismate <=> ADC + L-Glutamate in the cytosol. Aminodeoxychorismate Synthase (EC 2.6.1.85), encoded by rha:RHA1_ro06665 or hco:LOKO_02855 or pmr:PMI2822 or pmr:PMI1605.
- ATP + L-Glutamate + Dihydropteroate => ADP + Phosphate + H+ + Dihydrofolate in the cytosol. 7,8-dihydrofolate synthetase (EC 6.3.2.12, 6.3.2.17), encoded by pmr:PMI1786.
- ADC => Pyruvate + H+ + ABEE in the cytosol. Aminodeoxychorismate Lyase (EC 4.1.3.38), encoded by pmr:PMI0864.
- ABEE + 2-Amino-4-hydroxy-6-hydroxymethyl-7-8-dihydropteridinediphosphate => Dihydropteroate + PPi in the cytosol. (2-amino-4-hydroxy-7,8-dihydropteridin-6-yl)methyl-diphosphate:4-aminobenzoate 2-amino-4-hydroxydihydropteridine-6-methenyltransferase (EC 2.5.1.15), encoded by pmr:PMI3413.
- ABEE + 6-hydroxymethyl dihydropterin <=> H2O + Dihydropteroate in the cytosol. 2-Amino-4-hydroxy-6-hydroxymethyl-7,8-dihydropteridine:4- (EC 2.5.1.15), encoded by pmr:PMI3413.
- H2O + GTP => Formamidopyrimidine nucleoside triphosphate + H+ in the cytosol. Gtp 8,9-Hydrolase (EC 3.5.4.16), encoded by euu:ADJ67_04210 or pmr:PMI0639.
- H2O + Formamidopyrimidine nucleoside triphosphate <=> 2,5-Diaminopyrimidine nucleoside triphosphate + Formate + H+ in the cytosol. Formamidopyrimidine Nucleoside Triphosphate Amidohydrolase (EC 3.5.4.16), encoded by euu:ADJ67_04210 or pmr:PMI0639.
- 2,5-Diaminopyrimidine nucleoside triphosphate <=> 2,5-Diamino-6-(5'-triphosphoryl-3',4'-trihydroxy-2'-oxopentyl)- amino-4-oxopyrimidine in the cytosol. 2,5-Diaminopyrimidine Nucleoside Triphosphate Mutase (EC 3.5.4.16), encoded by euu:ADJ67_04210 or pmr:PMI0639.
- 2,5-Diamino-6-(5'-triphosphoryl-3',4'-trihydroxy-2'-oxopentyl)- amino-4-oxopyrimidine => 7,8-Dihydroneopterin 3'-triphosphate + H2O in the cytosol. 2-Amino-4-Hydroxy-6-(Erythro-1,2,3-Trihydroxypropyl) Dihydropteridine Triphosphate Hydrolase (EC 3.5.4.16), encoded by euu:ADJ67_04210 or pmr:PMI0639.
- H2O + 7,8-Dihydroneopterin 3'-triphosphate => Dihydroneopterin phosphate + PPi + H+ in the cytosol. Dihydroneopterin triphosphate pyrophosphatase (EC 3.6.1.-, 3.6.1.67), encoded by pvl:AOB99_07580.
- 7,8-Dihydroneopterin 3'-triphosphate <=> Triphosphate + 6-Pyruvoyltetrahydropterin in the cytosol. 2-Amino-4-Hydroxy-6-(Erythro-1,2,3-Trihydroxypropyl) Dihydropteridine Triphosphate Lyase (EC 4.2.3.12), encoded by pmr:PMI2251.
- H2O + 7,8-Dihydroneopterin 3'-triphosphate <=> 2-amino-4-oxo-3,4,5,6,7,8-hexahydropteridine-6-carboxylate + H+ + Acetaldehyde + Triphosphate in the cytosol. 7,8-Dihydroneopterin 3'-Triphosphate Acetaldehyde-Lyase (6-Carboxy-5,6,7,8-Tetrahydropterin And Triphosphate-Forming) (EC 4.1.2.50), encoded by pmr:PMI2251.
- 3 H2O + 7,8-Dihydroneopterin 3'-triphosphate => Dihydroneopterin + 3 Phosphate + 2 H+ in the cytosol. 2-Amino-4-Hydroxy-6-(Erythro-1,2,3-Trihydroxypropyl) Dihydropteridine Triphosphate Phosphohydrolase (Alkaline Optimum) (EC 3.1.3.1), encoded by pmr:PMI2500.
- Dihydroneopterin <=> Glycolaldehyde + 6-hydroxymethyl dihydropterin in the cytosol. Dihydroneopterin Aldolase (EC 4.1.2.25), encoded by pmr:PMI2363.
- 6-hydroxymethyl dihydropterin + ATP <=> 2-Amino-4-hydroxy-6-hydroxymethyl-7-8-dihydropteridinediphosphate + AMP + 2 H+ in the cytosol. 2-amino-4-hydroxy-6-hydroxymethyldihydropteridine diphosphokinase (EC 2.7.6.3), encoded by pmr:PMI0197.
- H2O + GTP => 8-amino-2,12,12-trihydroxy-4,4a,5a,6,9,10,11,11a,12,12a-decahydro-[1,3,2]dioxaphosphinino[4',5':5,6]pyrano[3,2-g]pteridine 2-oxide + PPi + H+ in the cytosol. Molybdenum Cofactor Biosynthesis Protein 1 (EC 4.1.99.18), encoded by pmr:PMI0610.
- 2-amino-4-oxo-4,7-dihydro-3H-pyrrolo[2,3-d]pyrimidine-5-carboxylate + ATP + NH3 => 7-Cyano-7-deazaguanine + H2O + ADP + Phosphate + H+ in the cytosol. 7-carboxy-7-carbaguanine:ammonia ligase (ADP-forming) (EC 6.3.4.20), encoded by pmr:PMI0122.

Subsystem: Folate biosynthesis